One subsystem of KBase model GCF_001273775.1, a genome-scale metabolic model of Nitrospira moscoviensis: 4 reactions and 7 genes.
The model file names no subsystems; reactions are grouped by the subsystem or pathway that their identifiers have in BiGG, VMH, KEGG or MetaCyc, so a group may be only a fragment of its pathway.

1. nitric-oxide:oxidized azurin oxidoreductase, EC 1.7.2.1
   H2O + NO + Oxidized azurin <-> 2 H+ + Nitrite + Reduced azurin  (cytosol)
   Genes: NITMOv2_RS00340 and NITMOv2_RS00395 and NITMOv2_RS21605 and NITMOv2_RS14670 and NITMOv2_RS21550

2. ammonium-hydroxide:NADP+ oxidoreductase, EC 1.6.6.-, 1.7.1.15, 1.7.1.4
   3 NADH + 5 H+ + Nitrite -> 2 H2O + 3 NAD + NH3  (cytosol)
   Genes: NITMOv2_RS13115

3. Cyanate C-N-lyase, EC 4.2.1.104
   H+ + H2CO3 + Cyanate <-> CO2 + Carbamate  (cytosol)
   Genes: NITMOv2_RS05910

4. carbamate hydro-lyase, EC 3.5.1.110, 4.2.1.104
   2 H+ + Carbamate <-> CO2 + NH3  (cytosol)
   Genes: NITMOv2_RS05910

Genes: NITMOv2_RS13115, NITMOv2_RS05910, NITMOv2_RS00340, NITMOv2_RS00395, NITMOv2_RS21605, NITMOv2_RS14670, NITMOv2_RS21550

Subsystem: Nitrogen metabolism